# Fructose and mannose metabolism - Thauera humireducens SgZ-1
KEGG pathway thu00051
Organism: Thauera humireducens SgZ-1 (Prokaryotes > Bacteria > Betaproteobacteria > Thauera)
The steps and any description are KEGG's general ones. This genome's genes are matched to them by orthology.
Class: Metabolism > Carbohydrate metabolism

## GDP-Man biosynthesis, Fru-6P => GDP-Man (module M01000, complete in this genome)
Step 1: D-Fructose 6-phosphate <=> D-Mannose 6-phosphate. D-Mannose 6-phosphate <=> D-Fructose 6-phosphate (R00772, EC 5.3.1.8). Catalysed by mannose-1-phosphate guanylyltransferase / mannose-6-phosphate isomerase: cpsB (AC731_004970).
Step 2: D-Mannose 6-phosphate <=> D-Mannose 1-phosphate (R01818, EC 5.4.2.8). Catalysed by phosphomannomutase / phosphoglucomutase: AC731_019195.
Step 3: D-Mannose 1-phosphate => GDP-mannose. GTP + D-Mannose 1-phosphate <=> Diphosphate + GDP-mannose (R00885, EC 2.7.7.13). Catalysed by mannose-1-phosphate guanylyltransferase / mannose-6-phosphate isomerase: cpsB.

## Further reactions
- D-Fructose => D-Fructose 6-phosphate. ATP + D-Fructose <=> ADP + D-Fructose 6-phosphate (R00760, EC 2.7.1.4). Catalysed by fructokinase: AC731_014830.
- D-Fructose 6-phosphate => D-Fructose 1,6-bisphosphate. ATP + D-Fructose 6-phosphate <=> ADP + D-Fructose 1,6-bisphosphate (R00756, EC 2.7.1.11). Catalysed by ATP-dependent phosphofructokinase / diphosphate-dependent phosphofructokinase: AC731_007650.
- D-Fructose 1,6-bisphosphate => D-Fructose 6-phosphate. D-Fructose 1,6-bisphosphate + H2O <=> D-Fructose 6-phosphate + Orthophosphate (R00762, EC 3.1.3.11). Catalysed by fructose-1,6-bisphosphatase I / sedoheptulose-1,7-bisphosphatase: AC731_010065; fructose-1,6-bisphosphatase I: AC731_019000.
- D-Fructose 6-phosphate <=> D-Fructose 1,6-bisphosphate. Diphosphate + D-Fructose 6-phosphate <=> Orthophosphate + D-Fructose 1,6-bisphosphate (R00764, EC 2.7.1.90). Catalysed by ATP-dependent phosphofructokinase / diphosphate-dependent phosphofructokinase: AC731_007650.
- D-Fructose 1,6-bisphosphate <=> D-Glyceraldehyde 3-phosphate. D-Fructose 1,6-bisphosphate <=> Glycerone phosphate + D-Glyceraldehyde 3-phosphate (R01068, EC 4.1.2.13). Catalysed by fructose-bisphosphate aldolase, class II: AC731_010030, AC731_010085.
- D-Glyceraldehyde 3-phosphate <=> Glycerone phosphate (R01015, EC 5.3.1.1). Catalysed by triosephosphate isomerase (TIM): AC731_002080.
- D-Fructose 1-phosphate <=> Glycerone phosphate + D-Glyceraldehyde (R02568, EC 4.1.2.13). Catalysed by fructose-bisphosphate aldolase, class II: AC731_010030, AC731_010085.
- D-Mannose => D-Mannose 6-phosphate. Protein N(pi)-phospho-L-histidine + D-Mannose <=> Protein histidine + D-Mannose 6-phosphate (R02630, EC 2.7.1.191). Catalysed by mannose PTS system EIIA component: AC731_015090.
- L-Fuculose 1-phosphate => (S)-Lactaldehyde + Glycerone phosphate. L-Fuculose 1-phosphate <=> Glycerone phosphate + (S)-Lactaldehyde (R02262, EC 4.1.2.17). Catalysed by L-fuculose-phosphate aldolase: AC731_011365.

## Modules complete in this genome
- GDP-Man biosynthesis, Fru-6P => GDP-Man (M01000)
